blankName (saracardoso/Metabolic_Models): Pyrimidine metabolism
Organism: Homo sapiens
73 reactions and 75 genes.

1. MAR04030, EC 2.7.4.6
   ADP + CTP ⇌ ATP + CDP  (mitochondria)
   Genes: NME1-NME2 or NME3 or NME4 or NME5 or NME7 or NME6 or NME1 or NME2
   Evidence: PMID 132087
   Rhea 25240, 25237; KEGG R00570; MetaNetX MNXR101936

2. MAR04670, EC 2.7.4.6
   ADP + dCTP → ATP + dCDP  (cytosol)
   Genes: NME1-NME2 or NME3 or NME4 or NME5 or NME7 or NME6 or NME1 or NME2
   Evidence: PMID 11768308, 2546816, 2832402
   Rhea 27681, 27678; KEGG R02326; MetaNetX MNXR101939 Closed in the default model.

3. MAR04512, EC 2.7.4.14
   ADP + dCDP ⇌ ATP + dCMP  (cytosol)
   Genes: CMPK1
   Evidence: PMID 10462544, 11912132
   Rhea 25097, 25094; KEGG R01665; MetaNetX MNXR97053

4. MAR04510, EC 3.1.3.5
   dCMP + H2O → deoxycytidine + Pi  (cytosol)
   Genes: ACP3 or NT5C2 or NT5C1A or NT5C3A or NT5C or NT5E or NT5C3B or RBAK or NT5C1B or NT5M or NT5C1B-RDH14
   Evidence: PMID 11690631, 17405878, 6284244, 7999131
   KEGG R01664; MetaNetX MNXR102033 Closed in the default model.

5. MAR04513, EC 2.7.1.74
   ATP + deoxycytidine → ADP + dCMP + H+  (cytosol)
   Genes: DCK
   Evidence: PMID 12036920, 1657002, 213049, 8399394, 9342341, 9593124
   KEGG R01666; MetaNetX MNXR95433

6. MAR04514, EC 3.5.4.14
   deoxycytidine + H2O → deoxyuridine + NH3  (cytosol)
   Genes: AICDA or CDA
   KEGG R02485; MetaNetX MNXR97207 Closed in the default model.

7. MAR06623, EC 2.7.1.21
   deoxyuridine + dGTP → dGDP + dUMP + H+  (cytosol)
   Genes: TK1
   Evidence: PMID 11812127
   MetaNetX MNXR103518 Closed in the default model.

8. MAR04642, EC 3.1.3.-
   dUMP + H2O → deoxyuridine + Pi  (cytosol)
   Genes: NT5C or NT5M
   KEGG R02102; MetaNetX MNXR102028

9. MAR04644, EC 2.1.1.45
   5,10-methylene-THF + dUMP ⇌ dihydrofolate + dTMP  (cytosol)
   Genes: TYMS
   Evidence: PMID 15375535, 15992031, 34155, 3567221, 8621617
   Rhea 12107, 12104; KEGG R02101; MetaNetX MNXR104889

10. MAR04056, EC 3.1.3.5, 3.1.3.35
   dTMP + H2O → Pi + thymidine  (cytosol)
   Genes: ACP3 or NT5C2 or NT5C1A or NT5C3A or NT5C or NT5E or NT5C3B or RBAK or NT5C1B or NT5M or NT5C1B-RDH14
   Evidence: PMID 14235544, 15262124, 15990964
   Rhea 11081, 11080; KEGG R01569; MetaNetX MNXR102035 Closed in the default model.

11. MAR04485, EC 2.4.2.1, 2.4.2.4
   2-deoxy-D-ribose-1-phosphate + thymine ⇌ Pi + thymidine  (cytosol)
   Genes: TYMP or PNP
   Evidence: PMID 15262124, 15990964
   KEGG R01570; MetaNetX MNXR104887

12. MAR04637, EC 2.7.4.12, 2.7.4.9
   ADP + dTDP ⇌ ATP + dTMP  (cytosol)
   Genes: DTYMK
   Evidence: PMID 8845311
   Rhea 13520, 13517; KEGG R02094; MetaNetX MNXR97804

13. MAR04675, EC 2.7.4.6
   ATP + dUDP → ADP + dUTP  (mitochondria)
   Genes: NME1-NME2 or NME3 or NME4 or NME5 or NME7 or NME6 or NME1 or NME2
   Evidence: PMID 132087
   Rhea 28583, 28582; KEGG R02331; MetaNetX MNXR101938 Closed in the default model.

14. MAR04643, EC 3.6.1.23, 3.6.1.19
   dUTP + H2O → dUMP + H+ + PPi  (mitochondria)
   Genes: ITPA or DUT
   Evidence: PMID 8631816
   Rhea 10249, 10248; KEGG R02100; MetaNetX MNXR97822

15. MAR06621, EC 1.17.4.1
   dUTP + H2O + oxidized thioredoxin ⇌ thioredoxin + UTP  (mitochondria)
   Genes: (RRM2B and TXN2 and RRM1 and RRM2) or (RRM2B and TXN and RRM1 and RRM2)
   Evidence: PMID 6997299, 8483833
   KEGG R02023

16. Ribonucleoside-Diphosphate Reductase (MAR02490), EC 1.17.4.1
   thioredoxin + UTP ⇌ dUTP + H2O + oxidized thioredoxin  (mitochondria)
   Evidence: PMID 6997299, 8483833

17. MAR06615, EC 2.7.4.6
   dADP + dTTP → dATP + dTDP  (mitochondria)
   Genes: NME1-NME2 or NME3 or NME4 or NME5 or NME7 or NME6 or NME1 or NME2
   Evidence: PMID 3026468
   MetaNetX MNXR103447 Closed in the default model.

18. MAR06612, EC 2.7.4.9
   dADP + dTDP → dATP + dTMP  (mitochondria)
   Genes: DTYMK
   Evidence: PMID 8024690
   MetaNetX MNXR103446 Closed in the default model.

19. MAR04484, EC 3.1.3.5, 3.1.3.35
   dTMP + H2O → Pi + thymidine  (mitochondria)
   Genes: ACP3 or NT5C2 or NT5C1A or NT5C3A or NT5C or NT5E or NT5C3B or RBAK or NT5C1B or NT5M or NT5C1B-RDH14
   Evidence: PMID 14235544, 15262124, 15990964
   Rhea 11081, 11080; KEGG R01569; MetaNetX MNXR102035 Closed in the default model.

20. DTMP Kinase in Mitochondria (MAR08274)
   ATP + dTMP → ADP + dTDP  (mitochondria)
   Genes: DTYMK
   Evidence: PMID 17403938
   Rhea 13518, 13517; MetaNetX MNXR97804

21. MAR06616, EC 2.7.4.6
   dADP + dTTP → dATP + dTDP  (nucleus)
   Genes: NME1-NME2 or NME3 or NME4 or NME5 or NME7 or NME6 or NME1 or NME2
   Evidence: PMID 3026468
   MetaNetX MNXR103447 Closed in the default model.

22. MAR03793, EC 2.6.1.40
   2-methyl-3-oxopropanoate + alanine ⇌ D-3-amino-isobutanoate + pyruvate  (mitochondria)
   Genes: AGXT2
   Evidence: PMID 5773299
   KEGG R02050; MetaNetX MNXR107287, MNXR97068

23. MAR03931, EC 1.8.1.9
   H+ + NADPH + oxidized thioredoxin → NADP+ + thioredoxin  (cytosol)
   Genes: TXNRD2 or TXNRD3 or TXNRD1
   Evidence: PMID 10462449, 11060283, 15110392
   KEGG R02016; MetaNetX MNXR104766

24. MAR04008, EC 2.7.4.14, 2.7.4.4
   ADP + UDP ⇌ ATP + UMP  (cytosol)
   Genes: CMPK1
   Evidence: PMID 10462544, 11912132, 132087, 7581800, 8867780
   Rhea 24403, 24400; KEGG R00158; MetaNetX MNXR105118

25. MAR03970, EC 3.1.3.5
   H2O + UMP → Pi + uridine  (cytosol)
   Genes: NT5C2 or NT5C1A or NT5C3A or NT5C or NT5E or NT5C3B or NT5C1B or NT5M or NT5C1B-RDH14
   Rhea 29360, 29359; KEGG R00963; MetaNetX MNXR102032 Closed in the default model.

26. MAR03969, EC 2.7.1.48
   ITP + uridine → H+ + IDP + UMP  (cytosol)
   Genes: UCK1 or UCK2
   KEGG R00970; MetaNetX MNXR105164 Closed in the default model.

27. MAR04579, EC 2.4.2.3
   Pi + uridine → ribose-1-phosphate + uracil  (cytosol)
   Genes: UPP2 or UPP1
   Evidence: PMID 8339277
   KEGG R01876; MetaNetX MNXR103377 Closed in the default model.

28. MAR04343, EC 2.4.2.9
   PRPP + uracil → PPi + UMP  (cytosol)
   Genes: UPRT
   KEGG R00966 Closed in the default model.

29. MAR04345, EC 1.3.1.2
   5,6-Dihydrouracil + NADP+ ⇌ H+ + NADPH + uracil  (cytosol)
   Genes: DPYD
   Evidence: PMID 15450176, 8429016
   Rhea 18096, 18093; KEGG R00978; MetaNetX MNXR97814

30. MAR05299, EC 2.7.1.48
   ATP + uridine → ADP + H+ + UMP  (cytosol)
   Genes: UCK1 or UCK2 or UCKL1
   Evidence: PMID 11306702, 9923963
   Rhea 16826, 16825; KEGG R00964; MetaNetX MNXR105162 Closed in the default model.

31. MAR05352, EC 2.7.1.48
   dUTP + uridine → dUDP + H+ + UMP  (cytosol)
   Genes: UCK1 or UCK2 or UCKL1
   Evidence: PMID 11306702, 11494055, 64250, 9923963
   KEGG R02332; MetaNetX MNXR97823 Closed in the default model.

32. MAR04034, EC 6.3.5.5
   2 ATP + glutamine + H2O + HCO3- → 2 ADP + carbamoyl-phosphate + glutamate + 2 H+ + Pi  (cytosol)
   Genes: CAD
   Evidence: PMID 2472341, 29209, 8089153
   KEGG R00575; MetaNetX MNXR96485 Closed in the default model.

33. MAR04050, EC 2.1.3.2
   H+ + N-carbamoyl-L-aspartate + Pi ⇌ aspartate + carbamoyl-phosphate  (cytosol)
   Genes: CAD
   Evidence: PMID 13319326, 29209
   KEGG R01397; MetaNetX MNXR96080

34. MAR04036, EC 4.1.1.23
   H+ + orotidine-5-phosphate → CO2 + UMP  (cytosol)
   Genes: UMPS
   Evidence: PMID 856170, 8631878, 9042911
   KEGG R00965; MetaNetX MNXR102190

35. MAR04059, EC 3.6.1.5, 3.6.1.6
   H2O + UDP → H+ + Pi + UMP  (endoplasmic reticulum)
   Genes: ENTPD2 or ENTPD1 or ENTPD3 or CANT1 or ENTPD5 or ENTPD8 or ENTPD4 or ENTPD6
   Evidence: PMID 10858452
   Rhea 64877, 64876; KEGG R00155; MetaNetX MNXR101931 Closed in the default model.

36. MAR04060, EC 3.6.1.5, 3.6.1.6
   H2O + UDP → H+ + Pi + UMP  (extracellular)
   Genes: ENTPD2 or ENTPD1 or ENTPD3 or CANT1 or ENTPD5 or ENTPD8 or ENTPD4 or ENTPD6
   Evidence: PMID 10858452
   Rhea 64877, 64876; KEGG R00155; MetaNetX MNXR101931 Closed in the default model.

37. MAR04127, EC 3.6.1.8, 3.6.1.9, 3.6.1.45
   H2O + UDP-glucose → glucose-1-phosphate + 2 H+ + UMP  (cytosol)
   Genes: ENPP3 or NUDT14 or ENPP1
   Evidence: PMID 11579996, 11946484, 12429023, 12846830, 1315502, 2822037, 2848456, 3001038, 4403504, 7532398, 7860751, 8001561
   KEGG R00287; MetaNetX MNXR105070 Closed in the default model.

38. MAR04177, EC 3.1.3.5
   CMP + H2O → cytidine + Pi  (cytosol)
   Genes: ACP3 or NT5C2 or NT5C1A or NT5C3A or NT5C or NT5E or NT5C3B or RBAK or NT5C1B or NT5M or NT5C1B-RDH14
   Evidence: PMID 7479738
   Rhea 29368, 29367; KEGG R00511; MetaNetX MNXR102034 Closed in the default model.

39. MAR04182, EC 2.7.1.-
   cytidine + GTP → CMP + GDP + H+  (cytosol)
   Genes: FAM20B or FN3KRP or NOL9 or FN3K or FGGY
   Rhea 28163, 28162; KEGG R00517

40. MAR04580, EC 3.5.4.5
   cytidine + H2O → NH3 + uridine  (cytosol)
   Genes: AICDA or CDA or APOBEC4
   Evidence: PMID 17066440, 17560270, 17640070, 17672864, 18306229
   KEGG R01878; MetaNetX MNXR97039 Closed in the default model.

41. MAR04676, EC 2.7.1.48
   cytidine + dUTP → CMP + dUDP + H+  (cytosol)
   Genes: UCK1 or UCK2 or UCKL1
   Evidence: PMID 11306702, 9923963
   KEGG R02372; MetaNetX MNXR97821 Closed in the default model.

42. MAR04179, EC 3.1.3.5
   CMP + H2O → cytidine + Pi  (extracellular)
   Genes: ACP3 or NT5C2 or NT5C1A or NT5C3A or NT5C or NT5E or NT5C3B or RBAK or NT5C1B or NT5M or NT5C1B-RDH14
   Evidence: PMID 7479738
   Rhea 29368, 29367; KEGG R00511; MetaNetX MNXR102034 Closed in the default model.

43. MAR04192, EC 3.6.1.5
   CTP + H2O → CDP + H+ + Pi  (extracellular)
   Genes: ENTPD1 or ENTPD3 or ENTPD8
   Evidence: PMID 15652174, 16752921, 17095758
   Rhea 29388, 29387; KEGG R00569; MetaNetX MNXR102045

44. MAR04183, EC 3.6.1.5
   CDP + H2O → CMP + H+ + Pi  (extracellular)
   Genes: ENTPD1 or ENTPD3 or ENTPD8
   Evidence: PMID 15652174, 16752921, 17095758
   Rhea 64881, 64880; KEGG R00514; MetaNetX MNXR96559 Closed in the default model.

45. MAR04210, EC 2.7.1.40
   H+ + PEP + UDP → pyruvate + UTP  (cytosol)
   Genes: PKM or PKLR
   Evidence: PMID 1009117, 7154942
   Rhea 56950, 56948; KEGG R00659; MetaNetX MNXR103372

46. MAR06627, EC 2.7.1.40
   dTDP + H+ + PEP ⇌ dTTP + pyruvate  (cytosol)
   Genes: PKM or PKLR
   Evidence: PMID 8967971, 10585400

47. MAR06614, EC 2.7.4.6
   dADP + dTTP → dATP + dTDP  (cytosol)
   Genes: NME1-NME2 or NME3 or NME4 or NME5 or NME7 or NME6 or NME1 or NME2
   Evidence: PMID 3026468
   MetaNetX MNXR103447 Closed in the default model.

48. MAR04635, EC 2.7.4.6
   ADP + dTTP → ATP + dTDP  (cytosol)
   Genes: NME1-NME2 or NME3 or NME4 or NME5 or NME7 or NME6 or NME1 or NME2
   Evidence: PMID 132087
   Rhea 27685, 27682; KEGG R02093; MetaNetX MNXR101937 Closed in the default model.

49. MAR04006, EC 2.7.4.6
   ADP + UTP → ATP + UDP  (cytosol)
   Genes: NME1-NME2 or NME3 or NME4 or NME5 or NME7 or NME6 or NME1 or NME2
   Evidence: PMID 132087
   Rhea 25101, 25098; KEGG R00156; MetaNetX MNXR101935 Closed in the default model.

50. MAR04032, EC 6.3.4.2
   ATP + NH3 + UTP → ADP + CTP + H+ + Pi  (cytosol)
   Genes: CTPS2 or CTPS1
   Evidence: PMID 10064135, 7695960, 8365402, 932036
   KEGG R00571; MetaNetX MNXR96944

51. MAR04028, EC 2.7.4.6
   ADP + CTP → ATP + CDP  (cytosol)
   Genes: NME1-NME2 or NME3 or NME4 or NME5 or NME7 or NME6 or NME1 or NME2
   Evidence: PMID 132087
   Rhea 25240, 25237; KEGG R00570; MetaNetX MNXR101936 Closed in the default model.

52. MAR04194, EC 6.3.4.2
   ATP + glutamine + H2O + UTP → ADP + CTP + glutamate + 2 H+ + Pi  (cytosol)
   Genes: CTPS2 or CTPS1
   Evidence: PMID 16820675, 932036
   KEGG R00573; MetaNetX MNXR96945 Closed in the default model.

53. MAR04211, EC 3.6.1.19
   H2O + UTP → H+ + PPi + UMP  (extracellular)
   Genes: ITPA
   Evidence: PMID 15652174, 16752921, 17095758
   Rhea 29396, 29395; KEGG R00662; MetaNetX MNXR102055

54. MAR04346, EC 3.5.2.2
   5,6-Dihydrouracil + H2O → 3-ureidopropionate + H+  (cytosol)
   Genes: DPYSL2 or DPYSL3 or DPYS
   Evidence: PMID 2827580
   KEGG R02269; MetaNetX MNXR97432 Closed in the default model.

55. MAR04470, EC 1.3.1.2
   H+ + NADH + thymine → dihydrothymine + NAD+  (cytosol)
   Genes: DPYD
   Evidence: PMID 1260500, 8615641
   KEGG R01414; MetaNetX MNXR105323 Closed in the default model.

56. MAR04736, EC 3.5.2.2
   dihydrothymine + H2O → 3-ureidoisobutyrate + H+  (cytosol)
   Genes: DPYS
   Evidence: PMID 17065093
   KEGG R03055; MetaNetX MNXR107917, MNXR97433 Closed in the default model.

57. MAR04819, EC 3.5.1.6
   3-ureidoisobutyrate + H+ + H2O → CO2 + D-3-amino-isobutanoate + NH3  (cytosol)
   Genes: UPB1
   Evidence: PMID 10542323, 3678231
   KEGG R04666; MetaNetX MNXR109033, MNXR96346 Closed in the default model.

58. Beta-Ureidopropionase (D-3-Amino-Isobutanoate Forming) (MAR00096), EC 3.5.1.6
   3-ureidoisobutyrate + 2 H+ + H2O → CO2 + D-3-amino-isobutanoate + NH4+  (cytosol)
   Genes: UPB1
   Evidence: PMID 11508704, 5773299
   MetaNetX MNXR96346 Closed in the default model.

59. MAR04471, EC 1.3.1.2
   H+ + NADH + thymine → dihydrothymine + NAD+  (mitochondria)
   Genes: DPYD
   Evidence: PMID 1260500, 8615641
   KEGG R01414; MetaNetX MNXR105323 Closed in the default model.

60. MAR04472, EC 1.3.1.2
   H+ + NADPH + thymine → dihydrothymine + NADP+  (cytosol)
   Genes: DPYD
   Evidence: PMID 15450176
   KEGG R01415; MetaNetX MNXR106979, MNXR97815 Closed in the default model.

61. MAR04577, EC 2.4.2.10
   orotidine-5-phosphate + PPi ⇌ orotate + PRPP  (cytosol)
   Genes: UMPS
   Evidence: PMID 6338005
   KEGG R01870; MetaNetX MNXR102231

62. MAR04608, EC 3.5.2.3
   (S)-dihydroorotate + H2O ⇌ H+ + N-carbamoyl-L-aspartate  (cytosol)
   Genes: CAD
   Evidence: PMID 2903106, 4831620
   Rhea 24299, 24296; KEGG R01993; MetaNetX MNXR97428

63. MAR04575, EC 1.3.5.2, 1.3.1.14
   (S)-dihydroorotate [cytosol] + ubiquinone [mitochondria] → orotate [cytosol] + ubiquinol [mitochondria]
   Genes: DHODH
   Evidence: PMID 184741, 199900, 216313, 2540819, 3733756, 6186531, 7196415, 8925840, 9179295
   KEGG R01869; MetaNetX MNXR97423, MNXR97424 Closed in the default model.

64. MAR04672, EC 3.5.4.13
   dCTP + H2O → dUTP + NH3  (cytosol)
   KEGG R02325 Closed in the default model.

65. MAR04673, EC 2.7.4.6
   ADP + dUTP → ATP + dUDP  (cytosol)
   Genes: NME1-NME2 or NME3 or NME4 or NME5 or NME7 or NME6 or NME1 or NME2
   Evidence: PMID 132087
   Rhea 28585, 28582; KEGG R02331; MetaNetX MNXR101938 Closed in the default model.

66. DUTP Diphosphatase (MAR11398)
   dUTP + H2O → dUMP + H+ + PPi  (cytosol)
   Rhea 10249, 10248; MetaNetX MNXR97822 Closed in the default model.

67. MAR06622, EC 1.17.4.1
   thioredoxin + UTP → dUTP + H2O + oxidized thioredoxin  (nucleus)
   Genes: (RRM2B and TXN2 and RRM1 and RRM2) or (RRM2B and TXN and RRM1 and RRM2)
   Evidence: PMID 6997299, 8483833
   KEGG R02023

68. MAR06624, EC 2.7.1.21
   deoxyuridine + dGTP → dGDP + dUMP + H+  (mitochondria)
   Genes: TK2
   Evidence: PMID 11812127
   MetaNetX MNXR103518 Closed in the default model.

69. MAR08072
   2-deoxy-D-ribose-1-phosphate + H2O → deoxyribose + Pi  (cytosol)
   MetaNetX MNXR94795 Closed in the default model.

70. MAR08637
   cytosine + H2O → NH3 + uracil  (cytosol)
   KEGG R00974; MetaNetX MNXR96928

71. 2-Deoxyguanosine 5-Triphosphate Pyrophosphohydrolase (MAR02120), EC 3.6.1.19
   H2O + dGTP ⇌ H+ + PPi + dGMP  (extracellular)
   Genes: ITPA
   Evidence: PMID 15652174, 16752921, 17095758
   Rhea 28365, 28362; MetaNetX MNXR102049

72. DTTP Nucleotidohydrolase (MAR02125), EC 3.6.1.39
   H2O + dTTP → H+ + Pi + dTDP  (extracellular)
   Genes: ENTPD1 or ENTPD3 or ENTPD8
   Evidence: PMID 1320895, 6097526, 6297538
   Rhea 19016, 19013; MetaNetX MNXR102048 Closed in the default model.

73. DTDP Diphosphohydrolase (MAR02124), EC 3.6.1.5
   H2O + dTDP → H+ + Pi + dTMP  (extracellular)
   Genes: ENTPD1 or ENTPD3 or ENTPD8
   Evidence: PMID 15652174, 16752921, 17095758
   Rhea 64963, 64960; MetaNetX MNXR97807 Closed in the default model.

Genes: NME1-NME2, NME3, NME4, NME5, NME7, NME6, NME1, NME2, AGXT2, TXNRD2, TXNRD3, TXNRD1, UCK1, UCK2, NT5C2, NT5C1A, NT5C3A, NT5C, NT5E, NT5C3B, NT5C1B, NT5M, NT5C1B-RDH14, CMPK1, CTPS2, CTPS1, CAD, UMPS, ACP3, RBAK, ENTPD2, ENTPD1, ENTPD3, CANT1, ENTPD5, ENTPD8, ENTPD4, ENTPD6, ENPP3, NUDT14, ENPP1, FAM20B, FN3KRP, NOL9, FN3K, FGGY, PKM, PKLR, ITPA, UPRT, DPYD, DPYSL2, DPYSL3, DPYS, TYMP, PNP, DCK, AICDA, CDA, UPP2, UPP1, APOBEC4, DHODH, DTYMK, DUT, TYMS, UCKL1, UPB1, RRM2B, TXN2, RRM1, RRM2, TXN, TK1, TK2